Transport, Outer Membrane in Bacteroides coprocola DSM 17136
Subsystem of EMBL GEMs Bacteroides coprocola DSM 17136, a genome-scale metabolic model of Bacteroides coprocola DSM 17136. It holds 10 reactions and 8 genes.
The model file names no subsystems; reactions are grouped by the subsystem or pathway that their identifiers have in BiGG, VMH, KEGG or MetaCyc, so a group may be only a fragment of its pathway.

1. 3-methylbutanoic acid transport via diffusion (extracellular to periplasm) (3MBtex)
   3-Methylbutanoic acid [extracellular space] <-> 3-Methylbutanoic acid [periplasm]
   Genes: ACDG22_RS11480 [WP_007569689_1]

2. Fe-enterobactin transport via ton system (extracellular) (FEENTERtonex)
   Fe-enterobactin [extracellular space] + H+ [periplasm] -> H+ [cytosol] + Fe-enterobactin [periplasm]

3. Guanine transport via diffusion (extracellular to periplasm) (GUAtex)
   Guanine [extracellular space] <-> Guanine [periplasm]
   Genes: ACDG22_RS11480 [WP_007569689_1]

4. 4-hydroxyphenylacetate transport via diffusion (extracellular to periplasm) (HPAtex)
   4-Hydroxyphenylacetate [extracellular space] <-> 4-Hydroxyphenylacetate [periplasm]
   Genes: WP_007567094.1

5. KDO(2)-lipid IV A transport via vector (periplasm to extracellular) (K2L4Atex)
   KDO(2)-lipid IV(A) [periplasm] -> KDO(2)-lipid IV(A) [extracellular space]

6. Toluene  outer membrane porin transport (TOLtex)
   Toluene [extracellular space] <-> Toluene [periplasm]
   Genes: ACDG22_RS11480 [WP_007569689_1]

7. Novobiocin transport via diffusion (extracellular to periplasm) (NOVBCNtex)
   Novobiocin [extracellular space] <-> Novobiocin [periplasm]
   Genes: none (spontaneous)

8. Novobiocin transport via TolC system (NOVBCNtpp)
   H+ [periplasm] + Novobiocin [periplasm] -> H+ [cytosol] + Novobiocin [extracellular space]
   Genes: (ACDG22_RS14995 [WP_007565208_1] and ACDG22_RS15000 [WP_007565210_1] and WP_040312085.1) or (ACDG22_RS14995 [WP_007565208_1] and WP_040311698.1 and WP_040312085.1) or (ACDG22_RS14995 [WP_007565208_1] and WP_040312085.1 and WP_083779572.1) or (WP_007569360.1 and WP_040311698.1 and WP_040312085.1)

9. Rifampin transport via diffusion (extracellular to periplasm) (RFAMPtex)
   Rifampin [extracellular space] <-> Rifampin [periplasm]
   Genes: none (spontaneous)

10. Rifampin transport via TolC system (RFAMPtpp)
   H+ [periplasm] + Rifampin [periplasm] -> H+ [cytosol] + Rifampin [extracellular space]
   Genes: (ACDG22_RS14995 [WP_007565208_1] and ACDG22_RS15000 [WP_007565210_1] and WP_040312085.1) or (ACDG22_RS14995 [WP_007565208_1] and WP_040311698.1 and WP_040312085.1) or (ACDG22_RS14995 [WP_007565208_1] and WP_040312085.1 and WP_083779572.1) or (WP_007569360.1 and WP_040311698.1 and WP_040312085.1)